One subsystem of reduced_model_CF_WT_P2_Bio143 (LewisLabUCSD/iCHO3K), a genome-scale metabolic model of an organism or community that the file does not name: 27 reactions and 8 genes.

reaction | equation | compartment | EC | gene rule | PMID
heparan sulfate proteoglycan protease, lysosome (endosome) | h2o + heparan sulfate proteoglycan → protein-linked serine residue (glycosaminoglycan attachment site) + heparan sulfate, free chain | lysosome | - | - | -
N-acetylglucosamine-6-sulfatase, lysosomal | h2o + heparan sulfate, free chain ⇌ H+ + sulfate + heparan sulfate, degradation product 1 | lysosome | - | Gns | -
heparan-N-sulfatase, lysosomal | h2o + heparan sulfate, degradation product 1 → H+ + sulfate + heparan sulfate, degradation product 2 | lysosome | - | Sgsh | -
heparan-glucosaminide N-acetyltransferase, lysosomal | acetyl-coa [cytosol] + heparan sulfate, degradation product 2 [lysosome] → CoA [cytosol] + H+ [lysosome] + heparan sulfate, degradation product 3 [lysosome] | several | - | Hgsnat | -
alpha-N-acetylglucosaminidase, lysosomal | h2o + heparan sulfate, degradation product 3 → n-acetyl-d-glucosamine + heparan sulfate, degradation product 4 | lysosome | - | Naglu | -
alpha-L-iduronidase, lysosomal | h2o + heparan sulfate, degradation product 4 → l-iduronate + heparan sulfate, degradation product 5 | lysosome | - | Idua | -
N-acetylglucosamine-6-sulfatase, lysosomal | h2o + heparan sulfate, degradation product 5 ⇌ H+ + sulfate + heparan sulfate, degradation product 6 | lysosome | - | Gns | -
heparan-N-sulfatase, lysosomal | h2o + heparan sulfate, degradation product 6 → H+ + sulfate + heparan sulfate, degradation product 7 | lysosome | - | Sgsh | -
heparan-glucosaminide N-acetyltransferase, lysosomal | acetyl-coa [cytosol] + heparan sulfate, degradation product 7 [lysosome] → CoA [cytosol] + H+ [lysosome] + heparan sulfate, degradation product 8 [lysosome] | several | - | Hgsnat | -
alpha-N-acetylglucosaminidase, lysosomal | h2o + heparan sulfate, degradation product 8 → n-acetyl-d-glucosamine + heparan sulfate, degradation product 9 | lysosome | - | Naglu | -
beta-glucuronidase, lysosomal | h2o + heparan sulfate, degradation product 9 → d-glucuronate + heparan sulfate, degradation product 10 | lysosome | - | Hpse or Gusb | -
N-acetylglucosamine-3-sulfatase, lysosomal | h2o + heparan sulfate, degradation product 10 ⇌ H+ + sulfate + heparan sulfate, degradation product 11 | lysosome | - | - | -
N-acetylglucosamine-6-sulfatase, lysosomal | h2o + heparan sulfate, degradation product 11 ⇌ H+ + sulfate + heparan sulfate, degradation product 12 | lysosome | - | Gns | -
heparan-N-sulfatase, lysosomal | h2o + heparan sulfate, degradation product 12 → H+ + sulfate + heparan sulfate, degradation product 13 | lysosome | - | Sgsh | -
heparan-glucosaminide N-acetyltransferase, lysosomal | acetyl-coa [cytosol] + heparan sulfate, degradation product 13 [lysosome] → CoA [cytosol] + H+ [lysosome] + heparan sulfate, degradation product 14 [lysosome] | several | - | Hgsnat | -
alpha-N-acetylglucosaminidase, lysosomal | h2o + heparan sulfate, degradation product 14 → n-acetyl-d-glucosamine + heparan sulfate, degradation product 15 | lysosome | - | Naglu | -
iduronate-2-sulfatase, lysosomal | h2o + heparan sulfate, degradation product 15 → H+ + sulfate + heparan sulfate, degradation product 16 | lysosome | - | Ids | -
alpha-L-iduronidase, lysosomal | h2o + heparan sulfate, degradation product 16 → l-iduronate + heparan sulfate, degradation product 17 | lysosome | - | Idua | -
N-acetylglucosamine-3-sulfatase, lysosomal | h2o + heparan sulfate, degradation product 17 ⇌ H+ + sulfate + heparan sulfate, degradation product 18 | lysosome | - | - | -
heparan-N-sulfatase, lysosomal | h2o + heparan sulfate, degradation product 18 → H+ + sulfate + heparan sulfate, degradation product 19 | lysosome | - | Sgsh | -
heparan-glucosaminide N-acetyltransferase, lysosomal | acetyl-coa [cytosol] + heparan sulfate, degradation product 19 [lysosome] → CoA [cytosol] + H+ [lysosome] + heparan sulfate, degradation product 20 [lysosome] | several | - | Hgsnat | -
alpha-N-acetylglucosaminidase, lysosomal | h2o + heparan sulfate, degradation product 20 → n-acetyl-d-glucosamine + heparan sulfate, degradation product 21 | lysosome | - | Naglu | -
iduronate-2-sulfatase, lysosomal | h2o + heparan sulfate, degradation product 21 → H+ + sulfate + heparan sulfate, degradation product 22 | lysosome | - | Ids | -
alpha-L-iduronidase, lysosomal | h2o + heparan sulfate, degradation product 22 → l-iduronate + heparan sulfate, degradation product 23 | lysosome | - | Idua | -
N-acetylglucosamine-3-sulfatase, lysosomal | h2o + heparan sulfate, degradation product 23 ⇌ H+ + sulfate + heparan sulfate, degradation product 24 | lysosome | - | - | -
alpha-N-acetylglucosaminidase, lysosomal | h2o + heparan sulfate, degradation product 24 → n-acetyl-d-glucosamine + heparan sulfate, degradation product 25 | lysosome | - | Naglu | -
degradation of proteoglycan linkage region, lysosomal | 3 h2o + heparan sulfate, degradation product 25 → 2 d-galactose + d-glucuronate + aldehydo-d-xylose | lysosome | - | - | -

Subsystem: HEPARAN SULFATE DEGRADATION